# Valine, leucine and isoleucine biosynthesis - Thermosipho sp. 1063
KEGG pathway thp00290
Organism: Thermosipho sp. 1063 (Prokaryotes > Bacteria > Thermotogota > Thermosipho)
Projected from a reference pathway through KEGG orthologs, so not all of it need apply to this organism.
Class: Metabolism > Amino acid metabolism

## Reactions
  3-Methyl-2-oxobutanoic acid => L-Valine. L-Valine + 2-Oxoglutarate <=> 3-Methyl-2-oxobutanoic acid + L-Glutamate (R01214, EC 2.6.1.42). Catalysed by branched-chain amino acid aminotransferase: BG95_03950.
  (S)-3-Methyl-2-oxopentanoic acid => L-Isoleucine. L-Isoleucine + 2-Oxoglutarate <=> (S)-3-Methyl-2-oxopentanoic acid + L-Glutamate (R02199, EC 2.6.1.42). Catalysed by branched-chain amino acid aminotransferase: BG95_03950.
  L-Leucine <=> 4-Methyl-2-oxopentanoate. L-Leucine + 2-Oxoglutarate <=> 4-Methyl-2-oxopentanoate + L-Glutamate (R01090, EC 2.6.1.42). Catalysed by branched-chain amino acid aminotransferase: BG95_03950.
